Benzoate degradation - Leptospirillum ferriphilum YSK
KEGG pathway lfp00362
Organism: Leptospirillum ferriphilum YSK (Prokaryotes > Bacteria > Nitrospirota > Leptospirillum)
The steps and any description are KEGG's general ones. This genome's genes are matched to them by orthology.
Class: Metabolism > Xenobiotics biodegradation and metabolism

## Reactions
* Cyclohexane-1-carboxylate => trans-4-Hydroxycyclohexanecarboxylate. Cyclohexane-1-carboxylate + 2 Reduced ferredoxin + Oxygen + 2 H+ <=> trans-4-Hydroxycyclohexanecarboxylate + 2 Oxidized ferredoxin + H2O (R13327, EC 1.14.15.40). Catalysed by ferredoxin, 2Fe-2S: Y981_02450, Y981_12790.
* 2-Carboxy-2,5-dihydro-5-oxofuran-2-acetate <=> 2-Oxo-2,3-dihydrofuran-5-acetate. 2-Carboxy-2,5-dihydro-5-oxofuran-2-acetate <=> 2-Oxo-2,3-dihydrofuran-5-acetate + CO2 (R03470, EC 4.1.1.44). Catalysed by 4-carboxymuconolactone decarboxylase: Y981_09090.
